Nucleotide metabolism - Nocardioides sp. WV_118_6
KEGG pathway nocw01232
Organism: Nocardioides sp. WV_118_6 (Prokaryotes > Bacteria > Actinomycetota > Nocardioides)
Derived from the reference map by orthology, which does not show that the pathway is active here.
Only part of this genome's gene assignments is listed here.
Class: Pathway map

Pyrimidine ribonucleotide biosynthesis, UMP => UDP/UTP,CDP/CTP (module M00052, complete in this genome)
Step 1: UMP <=> UDP. ATP + UMP <=> ADP + UDP (R00158, EC 2.7.4.22). Catalysed by uridylate kinase: pyrH (ABFU82_11170).
Step 2: UDP <=> UTP. ATP + UDP <=> ADP + UTP (R00156, EC 2.7.4.6). Catalysed by nucleoside-diphosphate kinase: ndk (ABFU82_12430).
Step 3: UTP => CTP. ATP + UTP + Ammonia <=> ADP + Orthophosphate + CTP (R00571, EC 6.3.4.2). Catalysed by CTP synthase: ABFU82_05760. Alternatively: ATP + UTP + L-Glutamine + H2O <=> ADP + Orthophosphate + CTP + L-Glutamate (R00573, EC 6.3.4.2). Catalysed by CTP synthase: ABFU82_05760.
Step 4: CTP <=> CDP. ATP + CDP <=> ADP + CTP (R00570, EC 2.7.4.6). Catalysed by nucleoside-diphosphate kinase: ndk.

Pyrimidine deoxyribonucleotide biosynthesis, UDP => dTTP (module M00938, complete in this genome)
Step 1: UDP <=> dUDP. Reaction R02018.
Step 2: dUDP <=> dUTP. ATP + dUDP <=> ADP + dUTP (R02331, EC 2.7.4.6). Catalysed by nucleoside-diphosphate kinase: ndk.
Step 3: dUTP => dUMP. dUTP + H2O <=> dUMP + Diphosphate (R02100, EC 3.6.1.23). Catalysed by dUTP diphosphatase: dut (ABFU82_05075).
Step 4: dUMP => dTMP. Reaction R02101 or R06613.
Step 5: dTMP => dTDP. ATP + dTMP <=> ADP + dTDP (R02094, EC 2.7.4.9). Catalysed by dTMP kinase: tmk (ABFU82_18220).
Step 6: dTDP <=> dTTP. ATP + dTDP <=> ADP + dTTP (R02093, EC 2.7.4.6). Catalysed by nucleoside-diphosphate kinase: ndk.

Adenine ribonucleotide biosynthesis, IMP => ADP,ATP (module M00049, complete in this genome)
Step 1: IMP => N6-(1,2-Dicarboxyethyl)-AMP. Reaction R01135.
Step 2: N6-(1,2-Dicarboxyethyl)-AMP => AMP. N6-(1,2-Dicarboxyethyl)-AMP <=> Fumarate + AMP (R01083, EC 4.3.2.2). Catalysed by adenylosuccinate lyase: purB (ABFU82_15975).
Step 3: AMP <=> ADP. Reaction R00127 or R00333.
Step 4: ADP <=> ATP. ATP + NDP <=> ADP + Nucleoside triphosphate (R00331, EC 2.7.4.6). Catalysed by nucleoside-diphosphate kinase: ndk.

Adenine ribonucleotide degradation, AMP => Urate (module M00958, partly present)
Step 1: AMP => IMP. Reaction R00181.
Step 2: IMP => Inosine. IMP + H2O <=> Inosine + Orthophosphate (R01126, EC 3.1.3.5). Catalysed by 5'/3'-nucleotidase: ABFU82_12110.
Step 3: From the substrate of step 1: AMP => Adenosine. AMP + H2O <=> Adenosine + Orthophosphate (R00183, EC 3.1.3.5). Catalysed by 5'/3'-nucleotidase: ABFU82_12110.
Step 4: Adenosine => Inosine. Adenosine + H2O <=> Inosine + Ammonia (R01560, EC 3.5.4.4). Catalysed by purine-nucleoside/S-methyl-5'-thioadenosine phosphorylase / adenosine deaminase: pgeF (ABFU82_04525).
Step 5: Inosine <=> Hypoxanthine. Inosine + Orthophosphate <=> Hypoxanthine + alpha-D-Ribose 1-phosphate (R01863, EC 2.4.2.1). Catalysed by purine-nucleoside/S-methyl-5'-thioadenosine phosphorylase / adenosine deaminase: pgeF.
Step 6: Hypoxanthine => Xanthine. Hypoxanthine + NAD+ + H2O <=> Xanthine + NADH + H+ (R01768, EC 1.17.1.4). Catalysed by xanthine dehydrogenase YagT iron-sulfur-binding subunit: ABFU82_17440.
Step 7: Xanthine => Urate. Xanthine + NAD+ + H2O <=> Urate + NADH + H+ (R02103, EC 1.17.1.4). Catalysed by xanthine dehydrogenase YagT iron-sulfur-binding subunit: ABFU82_17440.

Guanine ribonucleotide biosynthesis, IMP => GDP,GTP (module M00050, partly present)
Step 1: IMP => Xanthosine 5'-phosphate. Reaction R01130.
Step 2: Xanthosine 5'-phosphate => GMP. ATP + Xanthosine 5'-phosphate + Ammonia <=> AMP + Diphosphate + GMP (R01230, EC 6.3.5.2). Catalysed by GMP synthase (glutamine-hydrolysing): guaA (ABFU82_26875). Alternatively: ATP + Xanthosine 5'-phosphate + L-Glutamine + H2O <=> AMP + Diphosphate + GMP + L-Glutamate (R01231, EC 6.3.5.2). Catalysed by GMP synthase (glutamine-hydrolysing): guaA.
Step 3: GMP <=> GDP. ATP + GMP <=> ADP + GDP (R00332, EC 2.7.4.8). Catalysed by guanylate kinase: gmk (ABFU82_07695).
Step 4: GDP <=> GTP. ATP + GDP <=> ADP + GTP (R00330, EC 2.7.4.6). Catalysed by nucleoside-diphosphate kinase: ndk.

Deoxyribonucleotide biosynthesis, ADP/GDP/CDP/UDP => dATP/dGTP/dCTP/dUTP (module M00053, partly present)
Step 1: ADP => dADP. Reaction R02017.
Step 2: dADP <=> dATP. ATP + dADP <=> ADP + dATP (R01137, EC 2.7.4.6). Catalysed by nucleoside-diphosphate kinase: ndk.
Step 3: New starting compound: GDP => dGDP. Reaction R02019.
Step 4: dGDP <=> dGTP. ATP + dGDP <=> ADP + dGTP (R01857, EC 2.7.4.6). Catalysed by nucleoside-diphosphate kinase: ndk.
Step 5: New starting compound: CDP => dCDP. Reaction R02024.
Step 6: dCDP <=> dCTP. ATP + dCDP <=> ADP + dCTP (R02326, EC 2.7.4.6). Catalysed by nucleoside-diphosphate kinase: ndk.
Step 7: New starting compound: UDP <=> dUDP. Reaction R02018.
Step 8: dUDP <=> dUTP. Reaction R02331 (ndk), as in step 2 of module M00938.

Guanine ribonucleotide degradation, GMP => Urate (module M00959, partly present)
Step 1: GMP => Guanosine. GMP + H2O <=> Guanosine + Orthophosphate (R01227, EC 3.1.3.5). Catalysed by 5'/3'-nucleotidase: ABFU82_12110.
Step 2: Guanosine <=> Guanine. Guanosine + Orthophosphate <=> Guanine + alpha-D-Ribose 1-phosphate (R02147, EC 2.4.2.1). Catalysed by purine-nucleoside/S-methyl-5'-thioadenosine phosphorylase / adenosine deaminase: pgeF.
Step 3: Guanine => Xanthine. Reaction R01676.
Step 4: Xanthine => Urate. Reaction R02103 (ABFU82_17440), as in step 7 of module M00958.

Further reactions
  Hypoxanthine => IMP. IMP + Diphosphate <=> Hypoxanthine + 5-Phospho-alpha-D-ribose 1-diphosphate (R01132, EC 2.4.2.8). Catalysed by hypoxanthine phosphoribosyltransferase: hpt (ABFU82_23630).
  dGMP => Deoxyguanosine. dGMP + H2O <=> Deoxyguanosine + Orthophosphate (R01968, EC 3.1.3.5). Catalysed by 5'/3'-nucleotidase: ABFU82_12110.
  Guanine => GMP. GMP + Diphosphate <=> Guanine + 5-Phospho-alpha-D-ribose 1-diphosphate (R01229, EC 2.4.2.8). Catalysed by hypoxanthine phosphoribosyltransferase: hpt.
  dGMP <=> dGDP. ATP + dGMP <=> ADP + dGDP (R02090, EC 2.7.4.8). Catalysed by guanylate kinase: gmk.
  Uracil => UMP. UMP + Diphosphate <=> Uracil + 5-Phospho-alpha-D-ribose 1-diphosphate (R00966, EC 2.4.2.9). Catalysed by uracil phosphoribosyltransferase: upp (ABFU82_17275); pyrimidine operon attenuation protein / uracil phosphoribosyltransferase: pyrR (ABFU82_07755).
  UMP => Uridine. UMP + H2O <=> Uridine + Orthophosphate (R00963, EC 3.1.3.5). Catalysed by 5'/3'-nucleotidase: ABFU82_12110.
  CMP => Cytidine. CMP + H2O <=> Cytidine + Orthophosphate (R00511, EC 3.1.3.5). Catalysed by 5'/3'-nucleotidase: ABFU82_12110.
  CMP <=> CDP. ATP + CMP <=> ADP + CDP (R00512, EC 2.7.4.25). Catalysed by CMP/dCMP kinase: cmk (ABFU82_05830).
  dUMP => dUDP. ATP + dUMP <=> ADP + dUDP (R02098, EC 2.7.4.9). Catalysed by dTMP kinase: tmk.
  dUMP => Deoxyuridine. dUMP + H2O <=> Deoxyuridine + Orthophosphate (R02102, EC 3.1.3.5). Catalysed by 5'/3'-nucleotidase: ABFU82_12110.
  dCMP => Deoxycytidine. dCMP + H2O <=> Deoxycytidine + Orthophosphate (R01664, EC 3.1.3.5). Catalysed by 5'/3'-nucleotidase: ABFU82_12110.
  dCMP <=> dCDP. ATP + dCMP <=> ADP + dCDP (R01665, EC 2.7.4.25). Catalysed by CMP/dCMP kinase: cmk.
  dCTP => dUTP. dCTP + H2O <=> dUTP + Ammonia (R02325, EC 3.5.4.13). Catalysed by dCTP deaminase: dcd (ABFU82_16665).
  dTMP => Thymidine. dTMP + H2O <=> Thymidine + Orthophosphate (R01569, EC 3.1.3.5). Catalysed by 5'/3'-nucleotidase: ABFU82_12110.
  Adenosine <=> Adenine. Adenosine + Orthophosphate <=> Adenine + alpha-D-Ribose 1-phosphate (R01561, EC 2.4.2.1). Catalysed by purine-nucleoside/S-methyl-5'-thioadenosine phosphorylase / adenosine deaminase: pgeF.
  Xanthine => Xanthosine 5'-phosphate. Xanthosine 5'-phosphate + Diphosphate <=> Xanthine + 5-Phospho-alpha-D-ribose 1-diphosphate (R02142, EC 2.4.2.8). Catalysed by hypoxanthine phosphoribosyltransferase: hpt.
  Xanthosine 5'-phosphate => Xanthosine. Xanthosine 5'-phosphate + H2O <=> Xanthosine + Orthophosphate (R02719, EC 3.1.3.5). Catalysed by 5'/3'-nucleotidase: ABFU82_12110.
  XTP => Xanthosine 5'-phosphate. XTP + H2O <=> Xanthosine 5'-phosphate + Diphosphate (R02720, EC 3.6.1.66). Catalysed by XTP/dITP diphosphohydrolase: rdgB (ABFU82_01380).
  dIDP <=> dITP. ATP + dIDP <=> ADP + dITP (R03530, EC 2.7.4.6). Catalysed by nucleoside-diphosphate kinase: ndk.
  dITP => 2'-Deoxyinosine 5'-phosphate. dITP + H2O <=> 2'-Deoxyinosine 5'-phosphate + Diphosphate (R03531, EC 3.6.1.66). Catalysed by XTP/dITP diphosphohydrolase: rdgB.
  2'-Deoxyinosine 5'-phosphate => Deoxyinosine. 2'-Deoxyinosine 5'-phosphate + H2O <=> Deoxyinosine + Orthophosphate (R12958, EC 3.1.3.5). Catalysed by 5'/3'-nucleotidase: ABFU82_12110.
  IDP <=> ITP. ATP + IDP <=> ADP + ITP (R00722, EC 2.7.4.6). Catalysed by nucleoside-diphosphate kinase: ndk.
  dAMP => Deoxyadenosine. dAMP + H2O <=> Deoxyadenosine + Orthophosphate (R02088, EC 3.1.3.5). Catalysed by 5'/3'-nucleotidase: ABFU82_12110.

Modules complete in this genome
  Adenine ribonucleotide biosynthesis, IMP => ADP,ATP (M00049)
  Pyrimidine ribonucleotide biosynthesis, UMP => UDP/UTP,CDP/CTP (M00052)
  Pyrimidine deoxyribonucleotide biosynthesis, UDP => dTTP (M00938)
